Propanoate metabolism in an organism or community that the file does not name
Subsystem of finalModels (diCenzo-GC/S_meliloti_pSymA_swapping), a genome-scale metabolic model of an organism or community that the file does not name. It holds 6 reactions and 6 genes.
The model file names no subsystems; reactions are grouped by the subsystem or pathway that their identifiers have in BiGG, VMH, KEGG or MetaCyc, so a group may be only a fragment of its pathway.

1. Glycerone-phosphate phospho-lyase, EC 4.2.3.3
   Glycerone-phosphate -> H+ + Phosphate + 2-Oxopropanal  (cytosol)
   Genes: smc02834

2. Propinol adenylate:CoA ligase (AMP-forming), EC 6.2.1.1, 6.2.1.17
   CoA + Propionyladenylate -> Propionyl-CoA + AMP  (cytosol)
   Genes: smc04093 or smc04095 or smc00741

3. Propanoate:CoA ligase (ADP-forming), EC 6.2.1.13
   ATP + CoA + Propionate <-> ADP + Phosphate + Propionyl-CoA  (cytosol)
   Genes: smc04093 or smc04095 or smc00741

4. acetyl-CoA:phosphate acetyltransferase, EC 2.3.1.-, 2.3.1.222, 2.3.1.8
   H+ + Phosphate + Propionyl-CoA <-> CoA + Propionyl phosphate  (cytosol)
   Genes: smb21532

5. ATP:acetate phosphotransferase, EC 2.7.2.1, 2.7.2.15
   H+ + ATP + Propionate <-> ADP + Propionyl phosphate  (cytosol)
   Genes: smb21184

6. Propanoate:CoA ligase (AMP-forming), EC 6.2.1.1, 6.2.1.17
   PPi + Propionyladenylate -> H+ + ATP + Propionate  (cytosol)
   Genes: smc04093 or smc04095 or smc00741

Genes: smc02834, smc04093, smc04095, smc00741, smb21532, smb21184